Pathway: Tetracycline biosynthesis - Streptomyces hygroscopicus subsp. jinggangensis 5008
KEGG pathway shy00253
Organism: Streptomyces hygroscopicus subsp. jinggangensis 5008 (Prokaryotes > Bacteria > Actinomycetota > Streptomyces)
The steps and any description are KEGG's general ones. This genome's genes are matched to them by orthology.
Class: Metabolism > Metabolism of terpenoids and polyketides

## Reactions
* Pretetramid => 6-Methylpretetramide. S-Adenosyl-L-methionine + Pretetramid <=> S-Adenosyl-L-homocysteine + 6-Methylpretetramide (R09189, EC 2.1.1.-). Catalysed by C-methyltransferase: SHJG_3677, SHJG_1196.
* 4-Hydroxy-6-methylpretetramide => 4-Keto-anhydrotetracycline. 4-Hydroxy-6-methylpretetramide + NADPH + Oxygen + H+ <=> 4-Keto-anhydrotetracycline + NADP+ + H2O (R05462, EC 1.14.13.233). Catalysed by 6-methylpretetramide 4-monooxygenase / 4-hydroxy-6-methylpretetramide 12a-monooxygenase: SHJG_1193.
* 6-Methylpretetramide => 4-Keto-anhydrotetracycline. 6-Methylpretetramide + 2 NADPH + 2 H+ + 2 Oxygen <=> 4-Keto-anhydrotetracycline + 2 NADP+ + 2 H2O (R09190, EC 1.14.13.232, 1.14.13.233). Catalysed by 6-methylpretetramide 4-monooxygenase / 4-hydroxy-6-methylpretetramide 12a-monooxygenase: SHJG_1193.
* Malonyl-CoA + Malonamoyl-[acyl-carrier protein] => 18-Carbamoyl-3,5,7,9,11,13,15,17-octaoxooctadecanoyl-[acp]. Malonamoyl-[acyl-carrier protein] + 8 Malonyl-CoA <=> 18-Carbamoyl-3,5,7,9,11,13,15,17-octaoxooctadecanoyl-[acp] + 8 CO2 + 8 CoA (R11516, EC 2.3.1.260). Catalysed by minimal PKS ketosynthase (KS/KS alpha): SHJG_1189; minimal PKS chain-length factor (CLF/KS beta): SHJG_1188; minimal PKS acyl carrier protein: SHJG_1187.
* Nonaketamide monocyclic intermediate <=> Nonaketamide tricyclic intermediate (R09188). Catalysed by cyclase: SHJG_1191.

## Other genes on the map
* SHJG_8629: putative flavin reductase [K21297; EC 1.5.1.36]

## Modules complete in this genome
* Type II polyketide backbone biosynthesis, acyl-CoA + malonyl-CoA => polyketide (M00778)
